blankName (QuantitativeBiology/ai-hackathon-humangem): Alanine, aspartate and glutamate metabolism
Organism: Homo sapiens
41 reactions and 35 genes.

- arginine + fumarate ⇌ argininosuccinate in the cytosol. 2-(Nomega-L-arginino)succinate arginine-lyase (fumarate-forming) (EC 4.3.2.1), encoded by ASL. PMID 11092456, 12055339.
- 1-pyrroline-5-carboxylate + 2 H2O + NAD+ → glutamate + H+ + NADH in the mitochondria. (S)-1-pyrroline-5-carboxylate:NAD+ oxidoreductase (EC 1.5.1.12), encoded by ALDH4A1.
- AKG + 2 H+ + NADH + NH3 ⇌ glutamate + H2O + NAD+ in the mitochondria. L-glutamate:NAD+ oxidoreductase (deaminating) (EC 1.4.1.3), encoded by GLUD1 or GLUD2. PMID 11254391, 3377777.
- AKG + 2 H+ + NADPH + NH3 ⇌ glutamate + H2O + NADP+ in the mitochondria. L-glutamate:NADP+ oxidoreductase (deaminating) (EC 1.4.1.3), encoded by GLUD1 or GLUD2. PMID 11254391, 3377777.
- AKG + aspartate ⇌ glutamate + OAA in the mitochondria. L-Aspartate:2-oxoglutarate aminotransferase (EC 2.6.1.1), encoded by GOT2. PMID 3207426, 7499788, 7719646.
- AKG + alanine ⇌ glutamate + pyruvate in the mitochondria. L-Alanine:2-oxoglutarate aminotransferase (EC 2.6.1.2), encoded by GPT2. PMID 15663181, 2088925, 454616.
- 4-aminobutyrate + AKG ⇌ glutamate + succinate semialdehyde in the mitochondria. 4-aminobutanoate:2-oxoglutarate aminotransferase (EC 2.6.1.19), encoded by ABAT.
- H2O + NADP+ + succinate semialdehyde → 2 H+ + NADPH + succinate in the mitochondria. succinate-semialdehyde:NADP+ oxidoreductase (EC 1.2.1.16), encoded by LDHA. PMID 4066712, 7814412.
- H2O + NAD+ + succinate semialdehyde → 2 H+ + NADH + succinate in the mitochondria. succinate-semialdehyde:NAD+ oxidoreductase (EC 1.2.1.24, 1.2.1.16), encoded by ALDH5A1. PMID 3190233, 656447, 7616245, 7814412.
- H+ + NADH + succinate semialdehyde → NAD+ + 4-Hydroxy-Butyrate in the mitochondria. Formation of 4-Hydroxy-Butyrate (EC 2.3.1.9), no gene assigned. PMID 9553943, 3126356.
- glutamine + pyruvate → 2-oxoglutaramate + alanine in the mitochondria. L-Glutamine:pyruvate aminotransferase (EC 2.6.1.15, 2.6.1.63), encoded by AADAT or KYAT3. PMID 12850267, 1296212, 3003500, 4762917, 4797019, 4822504, 5059882.
- 2-oxoglutaramate + H2O → AKG + H+ + NH3 in the mitochondria. 2-oxoglutaramate amidohydrolase (EC 3.5.1.3), encoded by NIT2. PMID 3003502, 319948, 4436326, 5114531, 894284.
- 3-sulfinoalanine + AKG + H+ → 3-sulfinylpyruvic acid + glutamate in the mitochondria. 3-sulfino-L-alanine:2-oxoglutarate aminotransferase (EC 2.6.1.1, 2.6.1.7), encoded by GOT2.
- AKG + tyrosine → 4-hydroxyphenylpyruvate + glutamate in the mitochondria. L-tyrosine:2-oxoglutarate aminotransferase (EC 2.6.1.5, 2.6.1.57, 2.6.1.1), encoded by GOT2 or TAT.
- GSSG + H+ + NADPH → 2 GSH + NADP+ in the mitochondria. glutathione:NADP+ oxidoreductase (EC 1.8.1.7), encoded by GSR. PMID 10708558, 10781871, 1154381, 12821209, 237922, 3003504, 31912, 4380255, 6170346, 8981046, 9621574.
- 2 ATP + CO2 + H2O + NH3 → 2 ADP + carbamoyl-phosphate + 2 H+ + Pi in the mitochondria. Carbon-dioxide:ammonia ligase (ADP-forming,carbamate-phosphorylating) (EC 6.3.4.16), encoded by CPS1. PMID 15897806, 175068, 2893372, 3886433, 4347313, 7248316.
- 2 ATP + HCO3- + NH3 → 2 ADP + carbamoyl-phosphate + H+ + Pi in the mitochondria. MAR08654 (EC 6.3.4.16), encoded by CPS1.
- glutamine + H2O → glutamate + H+ + NH3 in the mitochondria. L-glutamine amidohydrolase (EC 3.5.1.2, 3.5.1.38), encoded by GLS. PMID 11015561, 11130979, 17267261, 6704422.
- GSSG + H+ + NADPH → 2 GSH + NADP+ in the cytosol. glutathione:NADP+ oxidoreductase (EC 1.8.1.7), encoded by GSR. PMID 10708558, 10781871, 1154381, 12821209, 237922, 3003504, 31912, 4380255, 6170346, 8981046, 9621574.
- 5-oxoproline + GSH ⇌ gamma-glutamylglutathione in the cytosol. MAR06972 (EC 2.3.2.4), encoded by GGCT. PMID 2570694, 6150932.
- CoA + H+ + N-acetyl-L-asparagine ⇌ acetyl-CoA + asparagine in the mitochondria. MAR06968 (EC 2.3.1.1), encoded by NAGS. PMID 12594532, 12459178.
- acetyl-CoA + aspartate → CoA + H+ + N-acetyl-L-aspartate in the mitochondria. acetyl-CoA:L-aspartate N-acetyltransferase, encoded by ASPNAT.
- asparagine + H2O → aspartate + H+ + NH3 in the mitochondria. L-asparagine amidohydrolase (EC 3.4.19.5), encoded by ASRGL1 or ASPG.
- H2O + N-acetyl-L-asparagine ⇌ acetate + asparagine in the cytosol. MAR06969 (EC 3.5.1.15), encoded by ASPA or ACY3. PMID 10837925, 8252036.
- asparagine + H2O → aspartate + H+ + NH3 in the cytosol. L-asparagine amidohydrolase (EC 3.5.1.1, 3.5.1.38), encoded by ASRGL1 or ASPG. PMID 4311065, 4894450.
- aspartate + ATP + citrulline → AMP + argininosuccinate + H+ + PPi in the cytosol. L-Citrulline:L-aspartate ligase (AMP-forming) (EC 6.3.4.5), encoded by ASS1. PMID 12055339, 518841, 6194510, 650761, 652976, 7776957.
- AKG + aspartate ⇌ glutamate + OAA in the cytosol. L-Aspartate:2-oxoglutarate aminotransferase (EC 2.6.1.1), encoded by GOT1 or GOT1L1. PMID 3207426, 7499788, 7719646.
- ATP + glutamate + NH3 → ADP + glutamine + Pi in the cytosol. L-Glutamate:ammonia ligase (ADP-forming) (EC 6.3.1.2), encoded by GLUL. PMID 11080211, 1356223, 14583610, 16213501, 7595668, 8838581, 9053810.
- glutamine + H2O → glutamate + H+ + NH3 in the cytosol. L-glutamine amidohydrolase (EC 3.5.1.2, 3.5.1.38), encoded by GLS2. PMID 11015561, 11130979, 17267261, 6704422.
- AKG + alanine ⇌ glutamate + pyruvate in the cytosol. L-Alanine:2-oxoglutarate aminotransferase (EC 2.6.1.2), encoded by GPT. PMID 15663181, 2088925, 454616.
- glutamate + H+ → 4-aminobutyrate + CO2 in the cytosol. L-glutamate 1-carboxy-lyase (4-aminobutanoate-forming) (EC 4.1.1.15), encoded by GAD1 or GAD2.
- (S)-2-aminobutanoate + AKG ⇌ 2-oxobutyrate + glutamate in the cytosol. MAR06970 (EC 2.6.1.2), encoded by GPT. PMID 6820415.
- glutamine + pyruvate → 2-oxoglutaramate + alanine in the cytosol. L-Glutamine:pyruvate aminotransferase (EC 2.6.1.15, 2.6.1.63), encoded by KYAT1. PMID 12850267, 1296212, 3003500, 4762917, 4797019, 4822504, 5059882.
- 2-oxoglutaramate + H2O → AKG + H+ + NH3 in the cytosol. 2-oxoglutaramate amidohydrolase (EC 3.5.1.3), encoded by NIT2. PMID 3003502, 319948, 4436326, 5114531, 894284.
- D-alanine ⇌ alanine in the cytosol. alanine racemase, no gene assigned.
- aspartate + ATP + glutamine + H2O → AMP + asparagine + glutamate + H+ + PPi in the cytosol. L-aspartate:L-glutamine amido-ligase (AMP-forming) (EC 6.3.5.4), encoded by ASNS. PMID 4216348.
- D-aspartate + FAD + H2O → FADH2 + H+ + NH3 + OAA in the peroxisome. D-Aspartate:oxygen oxidoreductase (deaminating) (EC 1.4.3.1), encoded by DDO.
- H2O + N-acetyl-L-aspartate → acetate + aspartate in the cytosol. N-Acetyl-L-aspartate amidohydrolase (EC 3.5.1.15), encoded by ASPA or ACY3.
- epsilon-(gamma-L-Glutamyl)-L-lysine → 5-oxoproline + lysine in the cytosol. MAR20071 (EC 4.3.2.8), encoded by GGACT.
- (S)-2-aminobutanoate + 5-oxoproline ⇌ gamma-L-glutamyl-L-alpha-aminobutyrate in the cytosol. MAR06971 (EC 2.3.2.4), encoded by GGCT. PMID 2570694, 6150932.
- epsilon-(gamma-L-Glutamyl)-L-lysine → lysine + 5-oxoproline in the nucleus. MAR20072 (EC 4.3.2.8), encoded by GGACT.